AGORA2 Helicobacter pylori 51: N-glycan degradation
Organism: Helicobacter pylori 51
3 reactions and 3 genes.
Reactions are grouped by the subsystem they have in other AGORA2 strains.

1. CMP-N-acetylneuraminate:alpha-N-acetylneuraminyl-2,3-beta-D-galactoside alpha-2,8-N-acetylneuraminyltransferase (ANANBGANANT)
   CMP-N-acetyl-beta-neuraminate(2-) + alpha-N-acetylneuraminosyl-(2->3)-beta-D-galactosyl-(1->4)-beta-D-glucosylceramide(1-) <=> CMP + GD3 + proton  (cytoplasm)
   Genes: KHP_RS04530

2. CMP-N-acetylneuraminate:alpha-N-acetylneuraminyl-2,3-beta-D-galactoside alpha-2,8-N-acetylneuraminyltransferase (ANANGAANT)
   alpha-N-Acetylneuraminyl-2,3-beta-D-galactosyl-R + CMP-N-acetyl-beta-neuraminate(2-) <=> alpha-N-Acetylneuraminyl-2,8-alpha-N-acetylneuraminyl-2,3-beta-D- galactosyl-R + CMP + proton  (cytoplasm)
   Genes: KHP_RS04530

3. UDP-alpha-D-galactose:D-galactosyl-(1->4)-beta-D-glucosyl-R 3-beta-galactosyltransferase (GALGGT)
   D-Galactosyl-1,4-beta-D-glucosyl-R + UDP-D-galactose(2-) <=> D-Galactosyl-1,3-beta-D-galactosyl-1,4-beta-D-glucosyl-R + proton + UDP  (cytoplasm)
   Genes: WP_001142203.1 or KHP_RS02460

Genes: KHP_RS04530, WP_001142203.1, KHP_RS02460